A KEGG organism pathway
Organism: Acinetobacter baumannii D1279779 (Prokaryotes > Bacteria > other Gammaproteobacteria > Acinetobacter) (part 2 of 2)
Genes are placed on KEGG's reference pathway by orthology. The organism may not use every step.

## Reaction sequence 12
8) 5-Methoxy-2-methyl-3-(all-trans-polyprenyl)benzene-1,4-diol => 3-Demethylubiquinol. 5-Methoxy-2-methyl-3-(all-trans-polyprenyl)benzene-1,4-diol + Reduced acceptor + Oxygen <=> 3-Demethylubiquinol + Acceptor + H2O (R12067, EC 1.14.99.60). Catalysed by 3-demethoxyubiquinol 3-hydroxylase: ABD1_21330.
9) 3-Demethylubiquinol => Ubiquinol. S-Adenosyl-L-methionine + 3-Demethylubiquinol <=> S-Adenosyl-L-homocysteine + Ubiquinol (R12657, EC 2.1.1.64). Catalysed by 2-polyprenyl-6-hydroxyphenyl methylase / 3-demethylubiquinone-9 3-methyltransferase: ubiG.

## Reaction sequence 13 (genes listed for only part of it)
1) Cob(II)yrinate a,c diamide => Adenosyl cobyrinate a,c diamide. 2 ATP + 2 Cob(II)yrinate a,c diamide + [Reduced NADPH---hemoprotein reductase] <=> 2 Triphosphate + 2 Adenosyl cobyrinate a,c diamide + [Oxidized NADPH---hemoprotein reductase] (R12184, EC 2.5.1.17). Catalysed by cob(I)alamin adenosyltransferase: ABD1_28210.
2) Adenosyl cobyrinate a,c diamide => Adenosyl cobyrinate hexaamide. Reaction R05225. No gene is listed for this step.
3) Adenosyl cobyrinate hexaamide => Adenosyl cobinamide. Reaction R07302. No gene is listed for this step.
4) Adenosyl cobinamide => Adenosyl cobinamide phosphate. Adenosyl cobinamide + ATP <=> Adenosyl cobinamide phosphate + ADP (R05221, EC 2.7.1.156). Catalysed by adenosylcobinamide kinase / adenosylcobinamide-phosphate guanylyltransferase: cobU (ABD1_16450). Alternatively: Adenosyl cobinamide + GTP <=> Adenosyl cobinamide phosphate + GDP (R06558, EC 2.7.1.156). Catalysed by adenosylcobinamide kinase / adenosylcobinamide-phosphate guanylyltransferase: cobU.
5) Adenosyl cobinamide phosphate => Adenosine-GDP-cobinamide. Adenosyl cobinamide phosphate + GTP <=> Adenosine-GDP-cobinamide + Diphosphate (R05222, EC 2.7.7.62). Catalysed by adenosylcobinamide kinase / adenosylcobinamide-phosphate guanylyltransferase: cobU.
6) New starting compound: Dimethylbenzimidazole => N1-(5-Phospho-alpha-D-ribosyl)-5,6-dimethylbenzimidazole. Nicotinate D-ribonucleotide + Dimethylbenzimidazole <=> Nicotinate + N1-(5-Phospho-alpha-D-ribosyl)-5,6-dimethylbenzimidazole + H+ (R04148, EC 2.4.2.21). Catalysed by nicotinate-nucleotide--dimethylbenzimidazole phosphoribosyltransferase: cobT (ABD1_16460).
7) N1-(5-Phospho-alpha-D-ribosyl)-5,6-dimethylbenzimidazole => alpha-Ribazole. N1-(5-Phospho-alpha-D-ribosyl)-5,6-dimethylbenzimidazole + H2O <=> alpha-Ribazole + Orthophosphate (R04594, EC 3.1.3.73). Catalysed by alpha-ribazole phosphatase: cobC (ABD1_16470).
8) Adenosine-GDP-cobinamide + alpha-Ribazole => Cobamide coenzyme. Cobamide coenzyme + GMP <=> Adenosine-GDP-cobinamide + alpha-Ribazole (R05223, EC 2.7.8.26). Catalysed by adenosylcobinamide-GDP ribazoletransferase: cobS (ABD1_16490).

## Reaction sequence 14
1) L-Glutamine => Carbamoyl phosphate. 2 ATP + L-Glutamine + HCO3- + H2O <=> 2 ADP + Orthophosphate + L-Glutamate + Carbamoyl phosphate (R00575, EC 6.3.5.5). Catalysed by carbamoyl-phosphate synthase large subunit: carB (ABD1_26380); carbamoyl-phosphate synthase small subunit: carA (ABD1_26370).
2) Carbamoyl phosphate => N-Carbamoyl-L-aspartate. Carbamoyl phosphate + L-Aspartate <=> Orthophosphate + N-Carbamoyl-L-aspartate (R01397, EC 2.1.3.2). Catalysed by aspartate carbamoyltransferase catalytic subunit: pyrB (ABD1_12020).
3) N-Carbamoyl-L-aspartate => (S)-Dihydroorotate. (S)-Dihydroorotate + H2O <=> N-Carbamoyl-L-aspartate (R01993, EC 3.5.2.3). Catalysed by dihydroorotase: pyrC (ABD1_10820), pyrX (ABD1_12030).
4) (S)-Dihydroorotate => Orotate. (S)-Dihydroorotate + Quinone <=> Orotate + Hydroquinone (R01868, EC 1.3.5.2). Catalysed by dihydroorotate dehydrogenase: pyrD (ABD1_22490).
5) Orotate + 5-Phospho-alpha-D-ribose 1-diphosphate => Orotidine 5'-phosphate. Orotidine 5'-phosphate + Diphosphate <=> Orotate + 5-Phospho-alpha-D-ribose 1-diphosphate (R01870, EC 2.4.2.10). Catalysed by orotate phosphoribosyltransferase: pyrE (ABD1_32370).
6) Orotidine 5'-phosphate => UMP. Orotidine 5'-phosphate <=> UMP + CO2 (R00965, EC 4.1.1.23). Catalysed by orotidine-5'-phosphate decarboxylase: pyrF (ABD1_15840).

## Reaction sequence 15 (genes listed for only part of it)
1) L-Aspartate => Iminoaspartate. L-Aspartate + Oxygen <=> Iminoaspartate + Hydrogen peroxide (R00481, EC 1.4.3.16). Catalysed by L-aspartate oxidase: nabB (ABD1_25130). Alternatively: L-Aspartate + NAD+ <=> Iminoaspartate + NADH + H+ (R07410, EC 1.4.1.21). Catalysed by aspartate dehydrogenase: ABD1_09080. Alternatively: L-Aspartate + NADP+ <=> Iminoaspartate + NADPH + H+ (R07407, EC 1.4.1.21). Catalysed by aspartate dehydrogenase: ABD1_09080.
2) Iminoaspartate => Quinolinate. Quinolinate + 2 H2O + Orthophosphate <=> Iminoaspartate + Glycerone phosphate (R04292, EC 2.5.1.72). Catalysed by quinolinate synthase: nadA (ABD1_06620).
3) Quinolinate => Nicotinate D-ribonucleotide. Nicotinate D-ribonucleotide + Diphosphate + CO2 <=> Quinolinate + 5-Phospho-alpha-D-ribose 1-diphosphate (R03348, EC 2.4.2.19). Catalysed by nicotinate-nucleotide pyrophosphorylase (carboxylating): nadC (ABD1_00440).
4) Nicotinate D-ribonucleotide => Deamino-NAD+. Reaction R03005. No gene is listed for this step.
5) Deamino-NAD+ => NAD+. ATP + Deamino-NAD+ + L-Glutamine + H2O <=> AMP + Diphosphate + NAD+ + L-Glutamate (R00257, EC 6.3.5.1). Catalysed by NAD+ synthase (glutamine-hydrolysing): nadE (ABD1_08060).

## Reaction sequence 16 (genes listed for only part of it)
1) D-Erythrose 4-phosphate <=> 4-Phospho-D-erythronate. Reaction R01825. No gene is listed for this step.
2) 4-Phospho-D-erythronate <=> 2-Oxo-3-hydroxy-4-phosphobutanoate. 4-Phospho-D-erythronate + NAD+ <=> 2-Oxo-3-hydroxy-4-phosphobutanoate + NADH + H+ (R04210, EC 1.1.1.290). Catalysed by erythronate-4-phosphate dehydrogenase: pdxB (ABD1_25910).
3) 2-Oxo-3-hydroxy-4-phosphobutanoate <=> O-Phospho-4-hydroxy-L-threonine. O-Phospho-4-hydroxy-L-threonine + 2-Oxoglutarate <=> 2-Oxo-3-hydroxy-4-phosphobutanoate + L-Glutamate (R05085, EC 2.6.1.52). Catalysed by phosphoserine aminotransferase: serC (ABD1_25700).
4) O-Phospho-4-hydroxy-L-threonine => 2-Amino-3-oxo-4-phosphonooxybutyrate. O-Phospho-4-hydroxy-L-threonine + NAD+ <=> 2-Amino-3-oxo-4-phosphonooxybutyrate + NADH + H+ (R05681, EC 1.1.1.262). Catalysed by 4-hydroxythreonine-4-phosphate dehydrogenase: pdxA (ABD1_28880).
5) 2-Amino-3-oxo-4-phosphonooxybutyrate => 3-Amino-2-oxopropyl phosphate. 2-Amino-3-oxo-4-phosphonooxybutyrate <=> 3-Amino-2-oxopropyl phosphate + CO2 (R07406, EC 1.1.1.262). Catalysed by 4-hydroxythreonine-4-phosphate dehydrogenase: pdxA.
6) 3-Amino-2-oxopropyl phosphate => Pyridoxine phosphate. 3-Amino-2-oxopropyl phosphate + 1-Deoxy-D-xylulose 5-phosphate <=> Pyridoxine phosphate + Orthophosphate + 2 H2O (R05838, EC 2.6.99.2). Catalysed by pyridoxine 5-phosphate synthase: pdxJ (ABD1_25020).
7) Pyridoxine phosphate => Pyridoxal phosphate. Pyridoxine phosphate + Oxygen <=> Hydrogen peroxide + Pyridoxal phosphate (R00278, EC 1.4.3.5). Catalysed by pyridoxamine 5'-phosphate oxidase: pxdH (ABD1_32140).

## Reaction sequence 17 (genes listed for only part of it)
1) Sulfur-carrier protein => Adenylyl-[sulfur-carrier protein]. Reaction R07459. No gene is listed for this step.
2) Adenylyl-[sulfur-carrier protein] => Thiocarboxy-[sulfur-carrier protein]. Reaction R07461. No gene is listed for this step.
3) New starting compound: Glycine => Iminoglycine. Glycine + Oxygen <=> Iminoglycine + Hydrogen peroxide (R07463, EC 1.4.3.19). Catalysed by glycine oxidase: ABD1_08510.
4) 1-Deoxy-D-xylulose 5-phosphate + Iminoglycine + Thiocarboxy-[sulfur-carrier protein] => 2-[(2R,5Z)-2-Carboxy-4-methylthiazol-5(2H)-ylidene]ethyl phosphate. 1-Deoxy-D-xylulose 5-phosphate + Iminoglycine + Thiocarboxy-[sulfur-carrier protein] <=> 2-[(2R,5Z)-2-Carboxy-4-methylthiazol-5(2H)-ylidene]ethyl phosphate + Sulfur-carrier protein + 2 H2O (R10247, EC 2.8.1.10). Catalysed by thiazole synthase: thiG (ABD1_22620).
5) 2-[(2R,5Z)-2-Carboxy-4-methylthiazol-5(2H)-ylidene]ethyl phosphate => 2-(2-Carboxy-4-methylthiazol-5-yl)ethyl phosphate. Reaction R09977. No gene is listed for this step.
6) New starting compound: Aminoimidazole ribotide => 4-Amino-2-methyl-5-(phosphooxymethyl)pyrimidine. Aminoimidazole ribotide + S-Adenosyl-L-methionine <=> 4-Amino-2-methyl-5-(phosphooxymethyl)pyrimidine + 5'-Deoxyadenosine + L-Methionine + Formate + CO (R03472, EC 4.1.99.17). Catalysed by phosphomethylpyrimidine synthase: thiC (ABD1_02350).
7) 4-Amino-2-methyl-5-(phosphooxymethyl)pyrimidine => 4-Amino-5-hydroxymethyl-2-methylpyrimidine diphosphate. ATP + 4-Amino-2-methyl-5-(phosphooxymethyl)pyrimidine <=> ADP + 4-Amino-5-hydroxymethyl-2-methylpyrimidine diphosphate (R04509, EC 2.7.4.7). Catalysed by hydroxymethylpyrimidine/phosphomethylpyrimidine kinase: thiD (ABD1_07770).
8) 4-Amino-5-hydroxymethyl-2-methylpyrimidine diphosphate + 2-(2-Carboxy-4-methylthiazol-5-yl)ethyl phosphate => Thiamin monophosphate. 4-Amino-5-hydroxymethyl-2-methylpyrimidine diphosphate + 2-(2-Carboxy-4-methylthiazol-5-yl)ethyl phosphate <=> Thiamin monophosphate + Diphosphate + CO2 (R10712, EC 2.5.1.3). Catalysed by thiamine-phosphate pyrophosphorylase: ABD1_24530.
9) Thiamin monophosphate => Thiamin diphosphate. ATP + Thiamin monophosphate <=> ADP + Thiamin diphosphate (R00617, EC 2.7.4.16). Catalysed by thiamine-monophosphate kinase: thiL (ABD1_32930).

## Reaction sequence 18 (genes listed for only part of it)
1) L-Valine <=> 3-Methyl-2-oxobutanoic acid. L-Valine + 2-Oxoglutarate <=> 3-Methyl-2-oxobutanoic acid + L-Glutamate (R01214, EC 2.6.1.42). Catalysed by branched-chain amino acid aminotransferase: ilvE (ABD1_28480).
2) 3-Methyl-2-oxobutanoic acid => 2-Dehydropantoate. 5,10-Methylenetetrahydrofolate + 3-Methyl-2-oxobutanoic acid + H2O <=> Tetrahydrofolate + 2-Dehydropantoate (R01226, EC 2.1.2.11). Catalysed by 3-methyl-2-oxobutanoate hydroxymethyltransferase: panB (ABD1_05910).
3) 2-Dehydropantoate => (R)-Pantoate. Reaction R02472. No gene is listed for this step.
4) New starting compound: L-Aspartate => beta-Alanine. L-Aspartate <=> beta-Alanine + CO2 (R00489, EC 4.1.1.11). Catalysed by aspartate 1-decarboxylase: panD (ABD1_07820).
5) (R)-Pantoate + beta-Alanine => Pantothenate. ATP + (R)-Pantoate + beta-Alanine <=> AMP + Diphosphate + Pantothenate (R02473, EC 6.3.2.1). Catalysed by pantoate--beta-alanine ligase: panC (ABD1_05920).

## Reaction sequence 19 (genes listed for only part of it)
1) Tetrahydrofolate => 5,10-Methylenetetrahydrofolate. 5,10-Methylenetetrahydrofolate + Glycine + H2O <=> Tetrahydrofolate + L-Serine (R00945, EC 2.1.2.1). Catalysed by glycine hydroxymethyltransferase: glyA (ABD1_23060).
2) 5,10-Methylenetetrahydrofolate <=> 5,10-Methenyltetrahydrofolate. 5,10-Methylenetetrahydrofolate + NADP+ <=> 5,10-Methenyltetrahydrofolate + NADPH (R01220, EC 1.5.1.5). Catalysed by methylenetetrahydrofolate dehydrogenase (NADP+) / methenyltetrahydrofolate cyclohydrolase: folD (ABD1_26270).
3) 5,10-Methenyltetrahydrofolate <=> 10-Formyltetrahydrofolate. 5,10-Methenyltetrahydrofolate + H2O <=> 10-Formyltetrahydrofolate + H+ (R01655, EC 3.5.4.9). Catalysed by methylenetetrahydrofolate dehydrogenase (NADP+) / methenyltetrahydrofolate cyclohydrolase: folD.
4) 10-Formyltetrahydrofolate => Tetrahydrofolate. Reaction R00943. No gene is listed for this step.

## Further reactions
* Demethylmenaquinol => Menaquinol. Demethylmenaquinol + S-Adenosyl-L-methionine <=> Menaquinol + S-Adenosyl-L-homocysteine (R09736, EC 2.1.1.163). Catalysed by demethylmenaquinone methyltransferase / 2-methoxy-6-polyprenyl-1,4-benzoquinol methylase: ubiE.
* Coproporphyrin III => Fe-coproporphyrin III. Fe-coproporphyrin III + 2 H+ <=> Coproporphyrin III + Fe2+ (R11329, EC 4.99.1.9). Catalysed by protoporphyrin/coproporphyrin ferrochelatase: hemH.
* L-Formylkynurenine => L-Kynurenine. L-Formylkynurenine + H2O <=> Formate + L-Kynurenine (R01959, EC 3.5.1.9). Catalysed by arylformamidase: ABD1_19780.
* 3-Hydroxy-L-kynurenine => 3-Hydroxyanthranilate. 3-Hydroxy-L-kynurenine + H2O <=> 3-Hydroxyanthranilate + L-Alanine (R02668, EC 3.7.1.3). Catalysed by kynureninase: kynU (ABD1_19800).
* D-Glucose 1-phosphate => UDP-glucose. UTP + D-Glucose 1-phosphate <=> Diphosphate + UDP-glucose (R00289, EC 2.7.7.9). Catalysed by UTP--glucose-1-phosphate uridylyltransferase: galU (ABD1_00650).
* UDP-glucose => UDP-glucuronate. UDP-glucose + H2O + 2 NAD+ <=> UDP-glucuronate + 2 NADH + 2 H+ (R00286, EC 1.1.1.22). Catalysed by UDPglucose 6-dehydrogenase: ugd (ABD1_00660).
* GTP => (8S)-3',8-Cyclo-7,8-dihydroguanosine 5'-triphosphate. GTP + S-Adenosyl-L-methionine + Reduced acceptor <=> (8S)-3',8-Cyclo-7,8-dihydroguanosine 5'-triphosphate + 5'-Deoxyadenosine + L-Methionine + Acceptor (R09394, EC 4.1.99.22). Catalysed by GTP 3',8-cyclase: moaA (ABD1_20260).
* Precursor Z => Molybdopterin. Precursor Z + 2 Thiocarboxy-[sulfur-carrier protein] <=> Molybdopterin + 2 Sulfur-carrier protein (R09395, EC 2.8.1.12). Catalysed by molybdopterin synthase catalytic subunit: moaE (ABD1_20240).
* Adenylated molybdopterin => Molybdoenzyme molybdenum cofactor. Adenylated molybdopterin + Molybdate <=> Molybdoenzyme molybdenum cofactor + AMP + H2O (R09735, EC 2.10.1.1). Catalysed by molybdopterin molybdotransferase: moeA (ABD1_20220).
* 8-Amino-7-(carboxyamino)nonanoate => Dethiobiotin. 8-Amino-7-(carboxyamino)nonanoate + ATP <=> Dethiobiotin + ADP + Orthophosphate (R12934, EC 6.3.3.3). Catalysed by dethiobiotin synthetase: bioD.
* Chorismate => 4-Amino-4-deoxychorismate. Chorismate + L-Glutamine <=> 4-Amino-4-deoxychorismate + L-Glutamate (R01716, EC 2.6.1.85). Catalysed by para-aminobenzoate synthetase component I: pabB (ABD1_06370).
* 4-Amino-4-deoxychorismate => 4-Aminobenzoate. 4-Amino-4-deoxychorismate <=> 4-Aminobenzoate + Pyruvate (R05553, EC 4.1.3.38). Catalysed by 4-amino-4-deoxychorismate lyase: pabC (ABD1_25170).
* Phylloquinone => Phylloquinol. Phylloquinone + NADH + H+ <=> Phylloquinol + NAD+ (R03816, EC 1.6.5.2). Catalysed by NAD(P)H dehydrogenase (quinone): ABD1_27180; NAD(P)H dehydrogenase (quinone): ABD1_07930, ABD1_26700, wrbA (ABD1_29200).
* Heme => Heme O. Heme + H2O + trans,trans-Farnesyl diphosphate <=> Heme O + Diphosphate (R07411, EC 2.5.1.141). Catalysed by heme o synthase: cyoE (ABD1_21690).
* GTP => 7,8-Dihydroneopterin 3'-triphosphate. GTP + H2O <=> 7,8-Dihydroneopterin 3'-triphosphate + Formate (R00424, EC 3.5.4.16). Catalysed by GTP cyclohydrolase IA: folE2.
* 7,8-Dihydroneopterin 3'-triphosphate => 6-Pyruvoyltetrahydropterin. 7,8-Dihydroneopterin 3'-triphosphate <=> 6-Pyruvoyltetrahydropterin + Triphosphate (R04286, EC 4.2.3.12). Catalysed by 6-pyruvoyltetrahydropterin/6-carboxytetrahydropterin synthase: ABD1_15750.
* 4-Methyl-5-(2-phosphooxyethyl)thiazole + 4-Amino-5-hydroxymethyl-2-methylpyrimidine diphosphate => Thiamin monophosphate. 4-Amino-5-hydroxymethyl-2-methylpyrimidine diphosphate + 4-Methyl-5-(2-phosphooxyethyl)thiazole <=> Diphosphate + Thiamin monophosphate (R03223, EC 2.5.1.3). Catalysed by thiamine-phosphate pyrophosphorylase: ABD1_24530.
* Menaquinone => Menaquinol. Menaquinone + H+ + NADH <=> Menaquinol + NAD+ (R02964, EC 1.6.5.2). Catalysed by NAD(P)H dehydrogenase (quinone): ABD1_27180; NAD(P)H dehydrogenase (quinone): ABD1_07930, ABD1_26700, wrbA.
* NAD+ => NADP+. ATP + NAD+ <=> ADP + NADP+ (R00104, EC 2.7.1.23). Catalysed by NAD+ kinase: ppnK (ABD1_22810).
* Dihydrofolate <=> Folate. Dihydrofolate + NAD+ <=> Folate + NADH + H+ (R02235, EC 1.5.1.3). Catalysed by dihydrofolate reductase: folA.
* Folate => Tetrahydrofolate. Tetrahydrofolate + 2 NAD+ <=> Folate + 2 NADH + 2 H+ (R00937, EC 1.5.1.3). Catalysed by dihydrofolate reductase: folA.
* Tetrahydrofolate <=> THF-L-glutamate. ATP + Tetrahydrofolate + L-Glutamate <=> ADP + Orthophosphate + THF-L-glutamate (R00942, EC 6.3.2.17). Catalysed by dihydrofolate synthase / folylpolyglutamate synthase: folC.
* Folate => Tetrahydrofolate. Tetrahydrofolate + 2 NADP+ <=> Folate + 2 NADPH + 2 H+ (R00940, EC 1.5.1.3). Catalysed by dihydrofolate reductase: folA.
* Dihydrofolate <=> Folate. Dihydrofolate + NADP+ <=> Folate + NADPH + H+ (R02236, EC 1.5.1.3). Catalysed by dihydrofolate reductase: folA.
* Thiamine => 5-(2-Hydroxyethyl)-4-methylthiazole + 4-Amino-5-hydroxymethyl-2-methylpyrimidine. Thiamine + H2O <=> 4-Amino-5-hydroxymethyl-2-methylpyrimidine + 5-(2-Hydroxyethyl)-4-methylthiazole + H+ (R02133, EC 3.5.99.2). Catalysed by thiaminase (transcriptional activator TenA): ABD1_31850.
* 4-Amino-5-hydroxymethyl-2-methylpyrimidine => 4-Amino-2-methyl-5-(phosphooxymethyl)pyrimidine. ATP + 4-Amino-5-hydroxymethyl-2-methylpyrimidine <=> ADP + 4-Amino-2-methyl-5-(phosphooxymethyl)pyrimidine (R03471, EC 2.7.1.49). Catalysed by hydroxymethylpyrimidine/phosphomethylpyrimidine kinase: thiD.
* 5-(2-Hydroxyethyl)-4-methylthiazole => 4-Methyl-5-(2-phosphooxyethyl)thiazole. ATP + 5-(2-Hydroxyethyl)-4-methylthiazole <=> ADP + 4-Methyl-5-(2-phosphooxyethyl)thiazole (R04448, EC 2.7.1.50). Catalysed by hydroxyethylthiazole kinase: thiM (ABD1_20960).
* Enzyme N6-(dihydrolipoyl)lysine <=> Enzyme N6-(lipoyl)lysine. Enzyme N6-(dihydrolipoyl)lysine + NAD+ <=> Enzyme N6-(lipoyl)lysine + NADH + H+ (R07618, EC 1.8.1.4). Catalysed by dihydrolipoyl dehydrogenase: acoD (ABD1_16950), lpd (ABD1_26510), lpd (ABD1_28750).
* L-Methionine => S-Adenosyl-L-methionine. Orthophosphate + Diphosphate + S-Adenosyl-L-methionine <=> ATP + L-Methionine + H2O (R00177, EC 2.5.1.6). Catalysed by S-adenosylmethionine synthetase: metK (ABD1_15270).
* Nicotinamide => Nicotinate. Nicotinamide + H2O <=> Nicotinate + Ammonia (R01268, EC 3.5.1.19). Catalysed by nicotinamidase/pyrazinamidase: pncA (ABD1_33230).
* Nicotinate => Nicotinate D-ribonucleotide. Nicotinate D-ribonucleotide + Diphosphate + ADP + Orthophosphate <=> Nicotinate + 5-Phospho-alpha-D-ribose 1-diphosphate + ATP + H2O + H+ (R01724, EC 6.3.4.21). Catalysed by nicotinate phosphoribosyltransferase: pncB (ABD1_32820).
* Cob(I)alamin => Cobamide coenzyme. ATP + Cob(I)alamin <=> Triphosphate + Cobamide coenzyme (R01492, EC 2.5.1.17). Catalysed by cob(I)alamin adenosyltransferase: ABD1_28210.
* 3-(4-Hydroxyphenyl)pyruvate => Homogentisate. 3-(4-Hydroxyphenyl)pyruvate + Oxygen <=> Homogentisate + CO2 (R02521, EC 1.13.11.27). Catalysed by 4-hydroxyphenylpyruvate dioxygenase: hpd (ABD1_33190).
* L-Cysteine => [Enzyme]-S-sulfanylcysteine. [Enzyme]-cysteine + L-Cysteine <=> [Enzyme]-S-sulfanylcysteine + L-Alanine (R07460, EC 2.8.1.7). Catalysed by cysteine desulfurase: iscS (ABD1_16190).
* 7,8-Dihydrobiopterin => Tetrahydrobiopterin. Tetrahydrobiopterin + NADP+ <=> 7,8-Dihydrobiopterin + NADPH + H+ (R11765, EC 1.5.1.3). Catalysed by dihydrofolate reductase: folA.
* THF-polyglutamate <=> THF-polyglutamate. ATP + THF-polyglutamate(n) + L-Glutamate <=> ADP + Orthophosphate + THF-polyglutamate(n+1) (R04241, EC 6.3.2.17). Catalysed by dihydrofolate synthase / folylpolyglutamate synthase: folC.

Name of this pathway: Biosynthesis of cofactors - Acinetobacter baumannii D1279779
KEGG pathway abad01240

## Modules complete in this genome
* Tetrahydrofolate biosynthesis, GTP => THF (M00126)
* Adenine ribonucleotide biosynthesis, IMP => ADP,ATP (M00049)
* Pyrimidine ribonucleotide biosynthesis, UMP => UDP/UTP,CDP/CTP (M00052)
* Glutathione biosynthesis, glutamate => glutathione (M00118)
* Coenzyme A biosynthesis, pantothenate => CoA (M00120)
* Heme biosynthesis, plants and bacteria, glutamate => heme (M00121)
* Biotin biosynthesis, pimeloyl-ACP/CoA => biotin (M00123)
* Pimeloyl-ACP biosynthesis, BioC-BioH pathway, malonyl-ACP => pimeloyl-ACP (M00572)
* Siroheme biosynthesis, glutamyl-tRNA => siroheme (M00846)
* Lipoic acid biosynthesis, plants and bacteria, octanoyl-ACP => dihydrolipoyl-E2/H (M00881)
